iCZ870_MM (zhangxinyuya/ecCZ870): Fluorobenzoate degradation
Organism: an organism or community that the file does not name
11 reactions and 5 genes.
The model file names no subsystems; reactions are grouped by the subsystem or pathway that their identifiers have in BiGG, VMH, KEGG or MetaCyc, so a group may be only a fragment of its pathway.

- NADH + 2-Bromomaleylacetate ⇌ NAD + HBr + Maleylacetate in the cytosol. 2-maleylacetate:NAD+ oxidoreductase (EC 1.3.1.32), encoded by CEY17_RS15880. KEGG R07781.
- NADH + O2 + H+ + 2-Fluorobenzoate → NAD + 2-Fluorocyclohexadiene-cis,cis-1,2-diol-1-carboxylate in the cytosol. 2-fluorobenzoate,NADH:oxygen oxidoreductase (1,2-hydroxylating) (EC 1.14.12.10), encoded by benA [CEY17_RS11795] and benB [CEY17_RS11800]. KEGG R08100.
- NADH + O2 + H+ + 2-Fluorobenzoate → NAD + 6-Fluorocyclohexadiene-cis,cis-1,2-diol-1-carboxylate in the cytosol. 2-fluorobenzoate,NADH:oxygen oxidoreductase (1,2-hydroxylating) (EC 1.14.12.10), encoded by benA [CEY17_RS11795] and benB [CEY17_RS11800]. KEGG R08101.
- NADH + O2 + H+ + 3-Fluorobenzoate → NAD + 3-Fluorocyclohexadiene-cis,cis-1,2-diol-1-carboxylate in the cytosol. 3-fluorobenzoate,NADH:oxygen oxidoreductase (1,2-hydroxylating) (EC 1.14.12.10), encoded by benA [CEY17_RS11795] and benB [CEY17_RS11800]. KEGG R08108.
- NAD + 3-Fluorocyclohexadiene-cis,cis-1,2-diol-1-carboxylate → NADH + CO2 + 3-Fluorocatechol in the cytosol. 3-fluorocyclohexadiene-cis,cis-1,2-diol-1-carboxylate:NAD+oxidoreductase (decarboxylating) (EC 1.3.1.25), encoded by CEY17_RS11810. KEGG R08111.
- O2 + 3-Fluorocatechol → 2 H+ + 2-Fluoro-cis,cis-muconate in the cytosol. 3-fluorocatechol:oxygen 1,2-oxidoreductase (EC 1.13.11.1), encoded by catA [CEY17_RS11790]. KEGG R08114.
- NADH + O2 + H+ + 3-Fluorobenzoate → NAD + 5-Fluorocyclohexadiene-cis,cis-1,2-diol-1-carboxylate in the cytosol. 3-fluorobenzoate,NADH:oxygen oxidoreductase (1,2-hydroxylating) (EC 1.14.12.10), encoded by benA [CEY17_RS11795] and benB [CEY17_RS11800]. KEGG R08109.
- NAD + 5-Fluorocyclohexadiene-cis,cis-1,2-diol-1-carboxylate → NADH + CO2 + 4-Fluorocatechol in the cytosol. 5-Fluorocyclohexadiene-cis,cis-1,2-diol-1-carboxylate:NAD+oxidoreductase (decarboxylating) (EC 1.3.1.25), encoded by CEY17_RS11810. KEGG R08112.
- O2 + 4-Fluorocatechol → 2 H+ + 3-Fluoro-cis,cis-muconate in the cytosol. 4-fluorocatechol:oxygen 1,2-oxidoreductase (EC 1.13.11.1), encoded by catA [CEY17_RS11790]. KEGG R08115.
- NADH + O2 + H+ + 4-Fluorobenzoate → NAD + 4-Fluorocyclohexadiene-cis,cis-1,2-diol-1-carboxylate in the cytosol. 4-fluorobenzoate,NADH:oxygen oxidoreductase (1,2-hydroxylating) (EC 1.14.12.10), encoded by benA [CEY17_RS11795] and benB [CEY17_RS11800]. KEGG R08110.
- NAD + 4-Fluorocyclohexadiene-cis,cis-1,2-diol-1-carboxylate → NADH + CO2 + 4-Fluorocatechol in the cytosol. 4-fluorocyclohexadiene-cis,cis-1,2-diol-1-carboxylate:NAD+oxidoreductase (decarboxylating) (EC 1.3.1.25), encoded by CEY17_RS11810. KEGG R08113.

Genes: CEY17_RS15880, benA, benB, CEY17_RS11810, catA